One subsystem of 2702.194 (emmamglass/bacterialvaginosis_interactions), a genome-scale metabolic model of Gardnerella vaginalis: 3 reactions and 2 genes.
The model file names no subsystems; reactions are grouped by the subsystem or pathway that their identifiers have in BiGG, VMH, KEGG or MetaCyc, so a group may be only a fragment of its pathway.
Gene identifiers with a prefix, such as gvg:HMPREF0421_20575, appear to be sequence matches in KEGG and can belong to other species.

1. Acetyl-Coa:Phosphate Acetyltransferase, EC 2.3.1.8
   Phosphate + Acetyl-CoA <=> Acetylphosphate + CoA  (cytosol)
   Genes: gvg:HMPREF0421_20575

2. Acetate Kinase (Ec:2.7.2.1), EC 2.7.2.15
   ATP + Acetate <=> ADP + Acetylphosphate  (cytosol)
   Genes: gvg:HMPREF0421_20574

3. Cysteamine:oxygen oxidoreductase, EC 1.13.11.19
   Cysteamine + O2 <=> H+ + Hypotaurine  (cytosol)

Genes: gvg:HMPREF0421_20575, gvg:HMPREF0421_20574

Subsystem: Taurine and hypotaurine metabolism